A KEGG organism pathway
Organism: Dolichospermum sp. DL01 (Prokaryotes > Bacteria > Cyanobacteriota > Dolichospermum)
Genes are placed on KEGG's reference pathway by orthology. The organism may not use every step.
Only part of this genome's gene assignments is listed here.

Reaction sequence 1 (genes listed for only part of it):
(1) Oxaloacetate + Acetyl-CoA <=> Citrate. Reaction R00351.
(2) Citrate <=> Isocitrate. Citrate <=> cis-Aconitate + H2O (R01325, EC 4.2.1.3). Catalysed by aconitate hydratase 2 / 2-methylisocitrate dehydratase: acnB (HEQ26_15280). Then: Isocitrate <=> cis-Aconitate + H2O (R01900, EC 4.2.1.3). Catalysed by aconitate hydratase 2 / 2-methylisocitrate dehydratase: acnB. Alternatively: Citrate <=> Isocitrate (R01324, EC 4.2.1.3). Catalysed by aconitate hydratase 2 / 2-methylisocitrate dehydratase: acnB.
(3) Isocitrate => 2-Oxoglutarate. Isocitrate + NADP+ <=> Oxalosuccinate + NADPH + H+ (R01899, EC 1.1.1.42). Catalysed by isocitrate dehydrogenase: HEQ26_09850. Then: Oxalosuccinate <=> 2-Oxoglutarate + CO2 (R00268, EC 1.1.1.42). Catalysed by isocitrate dehydrogenase: HEQ26_09850. Alternatively: Isocitrate + NADP+ <=> 2-Oxoglutarate + CO2 + NADPH + H+ (R00267, EC 1.1.1.42). Catalysed by isocitrate dehydrogenase: HEQ26_09850.

Reaction sequence 2 (genes listed for only part of it):
(1) Pyruvate + Thiamin diphosphate => 2-(alpha-Hydroxyethyl)thiamine diphosphate. Pyruvate + Thiamin diphosphate <=> 2-(alpha-Hydroxyethyl)thiamine diphosphate + CO2 (R00014, EC 1.2.4.1). Catalysed by pyruvate dehydrogenase E1 component subunit alpha: pdhA (HEQ26_15865); pyruvate dehydrogenase E1 component subunit beta: HEQ26_13415.
(2) 2-(alpha-Hydroxyethyl)thiamine diphosphate + Enzyme N6-(lipoyl)lysine <=> [Dihydrolipoyllysine-residue acetyltransferase] S-acetyldihydrolipoyllysine + Thiamin diphosphate (R03270, EC 1.2.4.1). Catalysed by pyruvate dehydrogenase E1 component subunit alpha: pdhA; pyruvate dehydrogenase E1 component subunit beta: HEQ26_13415.
(3) [Dihydrolipoyllysine-residue acetyltransferase] S-acetyldihydrolipoyllysine <=> Acetyl-CoA + Enzyme N6-(dihydrolipoyl)lysine. Reaction R02569.
Alternative to steps 1-3: Pyruvate => Acetyl-CoA. Pyruvate + CoA + NAD+ <=> Acetyl-CoA + CO2 + NADH + H+ (R00209, EC 1.2.1.104). Catalysed by pyruvate dehydrogenase E1 component subunit alpha: pdhA; pyruvate dehydrogenase E1 component subunit beta: HEQ26_13415; dihydrolipoyl dehydrogenase: lpdA (HEQ26_06335). Alternatively: 2 Reduced ferredoxin + Acetyl-CoA + CO2 + 2 H+ <=> 2 Oxidized ferredoxin + Pyruvate + CoA (R01196, EC 1.2.7.1). Catalysed by pyruvate-ferredoxin/flavodoxin oxidoreductase: nifJ (HEQ26_01930), nifJ (HEQ26_17840). Alternatively: Pyruvate + CoA + Oxidized flavodoxin <=> Acetyl-CoA + CO2 + Reduced flavodoxin (R10866, EC 1.2.8.1). Catalysed by pyruvate-ferredoxin/flavodoxin oxidoreductase: nifJ.
(4) Enzyme N6-(dihydrolipoyl)lysine <=> Enzyme N6-(lipoyl)lysine. Enzyme N6-(dihydrolipoyl)lysine + NAD+ <=> Enzyme N6-(lipoyl)lysine + NADH + H+ (R07618, EC 1.8.1.4). Catalysed by dihydrolipoyl dehydrogenase: lpdA.

Further reactions:
Succinyl-CoA <=> Succinate. ATP + Succinate + CoA <=> ADP + Orthophosphate + Succinyl-CoA (R00405, EC 6.2.1.5). Catalysed by succinyl-CoA synthetase alpha subunit: HEQ26_12300.

This pathway is Citrate cycle (TCA cycle) - Dolichospermum sp. DL01.
KEGG pathway doc00020
Class: Metabolism > Carbohydrate metabolism

Modules complete in this genome:
Citrate cycle, first carbon oxidation, oxaloacetate => 2-oxoglutarate (M00010)
Pyruvate oxidation, pyruvate => acetyl-CoA (M00307)
